One carbon pool by folate in an organism or community that the file does not name
Subsystem of S2_minglc_871_04-11-2021 (andreas-wagner-uzh/community-assembly-2022), a genome-scale metabolic model of an organism or community that the file does not name. It holds 3 reactions.
The model file names no subsystems; reactions are grouped by the subsystem or pathway that their identifiers have in BiGG, VMH, KEGG or MetaCyc, so a group may be only a fragment of its pathway.

1. 5-methyltetrahydrofolate:NADP+ oxidoreductase
   NADPH + H+ + 5-10-Methylenetetrahydrofolate -> NADP + 5mthf  (cytosol)

2. Trimethylsulfonium:tetrahydrofolate N-methyltransferase
   Tetrahydrofolate + Trimethylsulfonium <-> H+ + 5mthf + dms  (cytosol)

3. dihydrofolate reductase
   2 NADPH + 2 H+ + Folate -> 2 NADP + Tetrahydrofolate  (cytosol)